Model Exported from COBRA Toolbox (emilpaulitz/PCM): MetaCyc:L-tryptophan biosynthesis
Organism: an organism or community that the file does not name
6 reactions and 14 genes.

reaction | equation | compartment | EC | gene rule | PMID
Chorismate pyruvate-lyase (amino-accepting) | Glutamine + Chorismate -> Pyruvate + Glutamate + H+, proton + Anthranilate | chloroplast | 4.1.3.27 | (At1g24807 and At2g29690 and At3g55870 and At5g57890) or (lcl_SMMG02000009.1_prot_KAA3462741.1_3236 and At2g29690 and At3g55870 and At5g57890) or (At1g25220 and At2g29690 and At3g55870 and At5g57890) or (At1g24807 and At2g29690 and At5g05730 and At5g57890) or (lcl_SMMG02000009.1_prot_KAA3462741.1_3236 and At2g29690 and At5g05730 and At5g57890) or (At1g25220 and At2g29690 and At5g05730 and At5g57890) | -
(1S,2R)-1-C-(indol-3-yl)glycerol 3-phosphate D-glyceraldehyde-3-phosphate-lyase | Indoleglycerol phosphate <-> 2 H+, proton + Glyceraldehyde 3-phosphate + Indole | chloroplast | 4.2.1.20, 4.1.2.8 | (At3g54640 and At4g27070) or (At3g54640 and At5g54810) | -
N-(5-Phospho-beta-D-ribosyl)anthranilate ketol-isomerase | 3 H+, proton + N-(5-Phospho-D-ribosyl)anthranilate -> 1-(2-Carboxyphenylamino)-1-deoxy-D-ribulose 5-phosphate | chloroplast | 5.3.1.24 | - | -
1-(2-Carboxyphenylamino)-1-deoxy-D-ribulose-5-phosphate carboxy-lyase(cyclizing) | 1-(2-Carboxyphenylamino)-1-deoxy-D-ribulose 5-phosphate -> H2O, water + CO2, carbon dioxide + Indoleglycerol phosphate | chloroplast | 4.1.1.48 | EPI10_013549 or EPI10_025022 | -
L-serine hydro-lyase (adding indole; L-tryptophan-forming) | Serine + Indole -> H2O, water + L-Tryptophan | chloroplast | 4.2.1.20 | (At3g54640 and At4g27070) or (At3g54640 and At5g54810) | -
N-(5-Phospho-D-ribosyl)anthranilate:pyrophosphate phosphoribosyl-transferase | Diphosphate, Pyrophosphate + N-(5-Phospho-D-ribosyl)anthranilate <-> Anthranilate + 5-Phosphoribosyl 1-pyrophosphate | chloroplast | 2.4.2.18 | EPI10_026402 or lcl_SMMG02000009.1_prot_KAA3459665.1_24 | -